Organism: Homo sapiens
Category: Metabolic

Summary:
A triglyceride (TG, triacylglycerol, TAG, or triacylglyceride) is an ester derived from glycerol and three fatty acids. Triglycerides are the main constituents of body fat in humans and other animals, as well as vegetable fat. They are also present in the blood to enable the bidirectional transference of adipose fat and blood glucose from the liver, and are a major component of human skin oils. (Wikipedia) De novo biosynthesis of triglycerides is also known as the phosphatidic acid pathway, and it is mainly associated with the liver and adipose tissue. All membrane-localized enzymes are coloured dark green in the image. First, dihydroxyacetone phosphate (or glycerone phosphate) from glycolysis is used by the cytosolic enzyme glycerol-3-phosphate dehydrogenase [NAD(+)] to synthesize sn-glycerol 3-phosphate. Second, the mitochondrial outer membrane enzyme glycerol-3-phosphate acyltransferase esterifies an acyl-group to the sn-1 position of sn-glycerol 3-phosphate to form 1-acyl-sn-glycerol 3-phosphate (lysophosphatidic acid or LPA). The next three steps are localized to the endoplasmic reticulum membrane. The enzyme 1-acyl-sn-glycerol-3-phosphate acyltransferase converts LPA into phosphatidic acid (1,2-diacyl-sn-glycerol 3-phosphate) by esterifying an acyl-group to the sn-2 position of the glycerol backbone. Next, magnesium-dependent phosphatidate phosphatase catalyzes the conversion of phosphatidic acid into diacylglycerol. Last, the enzyme diacylglycerol O-acyltransferase synthesizes triacylglycerol from diacylglycerol and a fatty acyl-CoA.

Proteins:
Glycerol-3-phosphate acyltransferase 1, mitochondrial (GPAM, Q9HCL2); Glycerol-3-phosphate dehydrogenase [NAD(+)], cytoplasmic (GPD1, P21695); 1-acyl-sn-glycerol-3-phosphate acyltransferase alpha (AGPAT1, Q99943); Diacylglycerol O-acyltransferase 1 (DGAT1, O75907); Phosphatidate phosphatase LPIN1 (LPIN1, Q14693)

Metabolites:
Coenzyme A; DG(i-22:0/19:0/0:0); Dihydroxyacetone phosphate; Glycerol 3-phosphate; Hydrogen Ion; Isodocosanoyl-CoA; Isododecanoyl-CoA; LPA(i-22:0/0:0); NAD; NADH; Nonadecanoyl-CoA; PA(i-22:0/19:0); Phosphate; TG(i-22:0/19:0/i-12:0); Water

Steps:
1. NADH + Dihydroxyacetone phosphate + Hydrogen Ion => NAD + Glycerol 3-phosphate; catalysed by Glycerol-3-phosphate dehydrogenase [NAD(+)], cytoplasmic (GPD1)
2. Isodocosanoyl-CoA + Glycerol 3-phosphate => Coenzyme A + LPA(i-22:0/0:0); catalysed by Glycerol-3-phosphate acyltransferase 1, mitochondrial (GPAM)
3. Nonadecanoyl-CoA + LPA(i-22:0/0:0) => Coenzyme A + PA(i-22:0/19:0); catalysed by 1-acyl-sn-glycerol-3-phosphate acyltransferase alpha (AGPAT1)
4. Water + PA(i-22:0/19:0) => DG(i-22:0/19:0/0:0) + Phosphate; catalysed by Phosphatidate phosphatase LPIN1 (LPIN1)
5. Isododecanoyl-CoA + DG(i-22:0/19:0/0:0) => Coenzyme A + TG(i-22:0/19:0/i-12:0); catalysed by Diacylglycerol O-acyltransferase 1 (DGAT1)

Linked pathways:
Glycolysis via Dihydroxyacetone phosphate

References:
PMID 18238778, PMID 21873652, PMID 16214399, PMID 8944226, PMID 24549054, PMID 7772607, PMID 14702039, PMID 17974005

Pathway: De Novo Triacylglycerol Biosynthesis TG(i-22:0/19:0/i-12:0) (SMP0041829, PW042733)